Staphylococcus aureus subsp. aureus JH9 SEED model (ModelSEED/ProjectNotebooks), a genome-scale metabolic model of Staphylococcus aureus subsp. aureus JH9: subsystems with one or two reactions

Threonine degradation
1. L-Threonine acetaldehyde-lyase (rxn00541), EC 4.1.2.5
   L-Threonine ⇌ Glycine + Acetaldehyde  (cytosol)
   Genes: peg.1254
2. Succinyl-CoA:glycine C-succinyl-transferase(decarboxylating) (rxn00274), EC 2.3.1.29
   Acetyl-CoA + Glycine ⇌ CoA + L-2-Amino-acetoacetate  (cytosol)
   Genes: peg.2538

Acetyl-CoA fermentation to Butyrate
1. (S)-3-Hydroxybutanoyl-CoA:NAD+ oxidoreductase (rxn01451), EC 1.1.1.35
   NAD + (S)-3-Hydroxybutyryl-CoA ⇌ NADH + H+ + Acetoacetyl-CoA  (cytosol)
   Genes: (peg.1065) or (peg.1385)

CMP-N-acetylneuraminate Biosynthesis
1. UDP-N-acetyl-D-glucosamine 2-epimerase (rxn00292), EC 5.1.3.14
   H2O + UDP-N-acetylglucosamine ⇌ UDP + N-Acetyl-D-mannosamine  (cytosol)
   Genes: (peg.579) or (peg.1184)
2. ATP:N-acyl-D-mannosamine 6-phosphotransferase (rxn01951), EC 2.7.1.60
   ATP + N-Acetyl-D-mannosamine ⇌ ADP + N-Acetylmannosamine 6-phosphate  (cytosol)
   Genes: peg.1036

Dihydroxyacetone kinases
1. Phosphoenolpyruvate:glycerone phosphotransferase (rxn00745), EC 2.7.1.121
   Phosphoenolpyruvate + Glycerone ⇌ Pyruvate + Glycerone-phosphate  (cytosol)
   Genes: peg.2437

Maltose and Maltodextrin Utilization
1. Acetyl-CoA:maltose O-acetyltransferase (rxn01133), EC 2.3.1.79
   Acetyl-CoA + Maltose → CoA + Acetyl-maltose  (cytosol)
   Genes: peg.1944
2. alpha-D-Glucoside glucohydrolase (rxn00022), EC 3.2.1.20
   H2O + Maltose ⇌ 2 D-Glucose  (cytosol)
   Genes: peg.248

Methicillin resistance in Staphylococci
1. UDP-N-acetylmuramoyl-L-alanyl-D-glutamate:meso-2,6- (rxn02011), EC 6.3.2.13
   ATP + meso-2,6-Diaminopimelate + UDP-N-acetylmuramoyl-L-alanyl-D-glutamate → ADP + Phosphate + H+ + UDP-N-acetylmuramoyl-L-alanyl-D-gamma-glutamyl-meso-2-6-diaminopimelate  (cytosol)
   Genes: peg.414

Mannitol Utilization
1. D-Mannitol-1-phosphate:NAD+ 5-oxidoreductase (rxn00546), EC 1.1.1.17
   NAD + D-mannitol-1-phosphate ⇌ NADH + H+ + D-fructose-6-phosphate  (cytosol)
   Genes: peg.525

Pyridoxin (Vitamin B6) Biosynthesis
1. D-erythrose 4-phosphate:NAD+ oxidoreductase (rxn01331), EC 1.2.1.72
   H2O + NAD + D-Erythrose4-phosphate ⇌ NADH + 2 H+ + 4-Phosphoerythronate  (cytosol)
   Genes: peg.688
2. rxn05144
   3 H2O + Phosphate + Pyridoxal phosphate + L-Glutamate + 2 H+ → L-Glutamine + Glyceraldehyde3-phosphate + D-Ribulose5-phosphate  (cytosol)
   Genes: peg.735

Lysine degradation
1. L-Lysine carboxy-lyase (rxn00322), EC 4.1.1.18
   L-Lysine + H+ → CO2 + Cadaverine  (cytosol)
   Genes: peg.643

D-Tagatose and Galactitol Utilization
1. Galactitol-1-phosphate:NAD oxidoreductase (rxn03856), EC 1.1.1.251
   NAD + Galactitol 1-phosphate ⇌ NADH + H+ + D-Tagatose 6-phosphate  (cytosol)
   Genes: peg.1016
2. ATP:D-tagatose-6-phosphate 1-phosphotransferase (rxn02314), EC 2.7.1.11
   ATP + D-Tagatose 6-phosphate ⇌ ADP + D-Tagatose 1,6-biphosphate  (cytosol)
   Genes: (peg.1607) or (peg.2579)

Polyamine Metabolism
1. L-Arginine carboxy-lyase (rxn00405), EC 4.1.1.19
   L-Arginine + H+ → CO2 + Agmatine  (cytosol)
   Genes: peg.643
2. Methylthioadenosine methylthioribohydrolase (rxn01021), EC 3.2.2.9
   H2O + 5-Methylthioadenosine ⇌ Adenine + 5-Methylthio-D-ribose  (cytosol)
   Genes: peg.154

Proline Synthesis
1. L-Proline:NAD+ 5-oxidoreductase (rxn00929), EC 1.5.1.2
   NAD + L-Proline ⇌ NADH + H+ + 1-Pyrroline-5-carboxylate  (cytosol)
   Genes: peg.244
2. L-Proline:NADP+ 5-oxidoreductase (rxn00931), EC 1.5.1.2
   NADP + L-Proline ⇌ NADPH + H+ + 1-Pyrroline-5-carboxylate  (cytosol)
   Genes: peg.244

Fructose utilization
1. ATP:D-fructose-1-phosphate 6-phosphotransferase (rxn01492), EC 2.7.1.56
   ATP + D-fructose-1-phosphate ⇌ ADP + D-fructose-1,6-bisphosphate  (cytosol)
   Genes: (peg.1445) or (peg.2579)

Protein Acetylation and Deacetylation in Bacteria
1. Acetate:CoA ligase (AMP-forming) (rxn00175), EC 6.2.1.1
   ATP + CoA + Acetate + H+ ⇌ PPi + AMP + Acetyl-CoA  (cytosol)
   Genes: (peg.1669) or (peg.1864)

Teichoic and lipoteichoic acids biosynthesis
1. CTP:sn-glycerol-3-phosphate cytidylyltransferase (rxn00621), EC 2.7.7.39
   CTP + Glycerol-3-phosphate ⇌ PPi + CDPglycerol  (cytosol)
   Genes: peg.2447
2. Undecaprenyl-diphosphate phosphohydrolase (rxn03901), EC 3.6.1.27
   H2O + Bactoprenyl diphosphate → Phosphate + H+ + Undecaprenylphosphate  (cytosol)
   Genes: peg.2408

Pterin biosynthesis
1. NADH:6,7-dihydropteridine oxidoreductase (rxn01313), EC 1.5.1.34
   NADH + H+ + Dihydrobiopterin ⇌ NAD + Tetrahydrobiopterin  (cytosol)
   Genes: peg.1930
2. NADPH:6,7-dihydropteridine oxidoreductase (rxn01314), EC 1.5.1.34
   NADPH + H+ + Dihydrobiopterin ⇌ NADP + Tetrahydrobiopterin  (cytosol)
   Genes: peg.1930

Methylcitrate cycle
1. Propanoate:CoA ligase (AMP-forming) (rxn00986), EC 6.2.1.1
   PPi + Propinol adenylate → ATP + H+ + Propionate  (cytosol)
   Genes: (peg.1669) or (peg.1864)
2. Propinol adenylate:CoA ligase (AMP-forming) (rxn00675), EC 6.2.1.1
   CoA + Propinol adenylate → AMP + Propionyl-CoA  (cytosol)
   Genes: (peg.1669) or (peg.1864)

Beta-Glucoside Metabolism
1. Arbutin 6-phosphate glucohydrolase (rxn03481), EC 3.2.1.86
   H2O + Arbutin-6P ⇌ Quinol + beta-D-Glucose 6-phosphate  (cytosol)
   Genes: peg.1161
2. Salicin 6-phosphate glucohydrolase (rxn03482), EC 3.2.1.86
   H2O + Salicin-6P ⇌ beta-D-Glucose 6-phosphate + Saligenin  (cytosol)
   Genes: peg.1161

Glycine cleavage system
1. glycine:lipoylprotein oxidoreductase (decarboxylating and (rxn06377), EC 1.4.4.2
   Glycine + H+ + Lipoylprotein → CO2 + S-Aminomethyldihydrolipoylprotein  (cytosol)
   Genes: peg.178
2. S-aminomethyldihydrolipoylprotein:(6S)-tetrahydrofolate (rxn06600), EC 2.1.2.10
   Tetrahydrofolate + S-Aminomethyldihydrolipoylprotein → NH3 + 5-10-Methylenetetrahydrofolate + Dihydrolipolprotein  (cytosol)
   Genes: (peg.2147 and peg.180) or (peg.800 and peg.180)

Protection from Reactive Oxygen Species
1. Superoxide:superoxide oxidoreductase (rxn00206), EC 1.15.1.1
   2 O2- → O2 + H2O2  (cytosol)
   Genes: (peg.277) or (peg.1202)
2. hydrogen-peroxide:hydrogen-peroxide oxidoreductase (rxn00006), EC 1.11.1.6
   2 H2O2 → 2 H2O + O2  (cytosol)
   Genes: peg.1321

Methylglyoxal Metabolism
1. (S)-lactaldehyde:NAD+ oxidoreductase (rxn01053), EC 1.2.1.22
   H2O + NAD + L-Lactaldehyde ⇌ NADH + 2 H+ + L-Lactate  (cytosol)
   Genes: peg.1126
2. S-(2-Hydroxyacyl)glutathione hydrolase (rxn01274), EC 3.1.2.6
   H2O + (R)-S-Lactoylglutathione → GSH + H+ + D-Lactate  (cytosol)
   Genes: peg.188

Chitin and N-acetylglucosamine utilization
1. N-Acetyl-D-glucosamine-6-phosphate amidohydrolase (rxn01484), EC 3.5.1.25
   H2O + N-Acetyl-D-glucosamine 6-phosphate ⇌ Acetate + D-Glucosamine phosphate  (cytosol)
   Genes: peg.2578

Threonine anaerobic catabolism gene cluster
1. Acetyl-CoA:formate C-acetyltransferase (rxn04794), EC 2.3.1.54
   CoA + 2-Oxobutyrate ⇌ Formate + Propionyl-CoA  (cytosol)
   Genes: peg.1071
2. ATP:acetate phosphotransferase (rxn00985), EC 2.7.2.1
   ATP + H+ + Propionate ⇌ ADP + Propionyl phosphate  (cytosol)
   Genes: peg.1614

Hexitol degradation
1. ATP:D-fructose-6-phosphate 1-phosphotransferase (rxn00545), EC 2.7.1.11
   ATP + D-fructose-6-phosphate ⇌ ADP + D-fructose-1,6-bisphosphate  (cytosol)
   Genes: peg.1607

Calvin-Benson cycle
1. Sedoheptulose 1,7-bisphosphate D-glyceraldehyde-3-phosphate-lyase (rxn01334), EC 4.1.2.13
   Sedoheptulose 1,7-bisphosphate ⇌ Glycerone-phosphate + D-Erythrose4-phosphate  (cytosol)
   Genes: peg.511

Murein hydrolase regulation and cell death
1. 2-Acetolactate carboxy-lyase (rxn02113), EC 4.1.1.5
   H+ + ALCTT → CO2 + ACTN  (cytosol)
   Genes: (peg.1858) or (peg.1435)

Glu-tRNA(Gln) transamidation
1. L-Glutamate:tRNA(Glu) ligase (AMP-forming) (rxn06937), EC 6.1.1.17
   ATP + L-Glutamate + H+ + tRNA-Glu → PPi + AMP + L-Glutamyl-tRNA-Glu  (cytosol)
   Genes: peg.726

Choline and Betaine Uptake and Betaine Biosynthesis
1. p-Cumic alcohol:NADP+ oxidoreductase (rxn01868), EC 1.2.1.8
   H2O + NADP + Betaine aldehyde ⇌ NADPH + 2 H+ + BET  (cytosol)
   Genes: peg.1868
2. p-cumic alcohol:NAD+ oxidoreductase (rxn01867), EC 1.2.1.8
   H2O + NAD + Betaine aldehyde ⇌ NADH + 2 H+ + BET  (cytosol)
   Genes: peg.1868

Phenylalanine synthesis
1. Chorismate pyruvatemutase (rxn01256), EC 5.4.99.5
   Chorismate → Prephenate  (cytosol)
   Genes: peg.781
2. Prephenate hydro-lyase (decarboxylating) (rxn01000), EC 4.2.1.51
   H+ + Prephenate → H2O + CO2 + Phenylpyruvate  (cytosol)
   Genes: peg.1596

D-ribose utilization
1. ATP:D-ribose 5-phosphotransferase (rxn00772), EC 2.7.1.15
   ATP + D-Ribose ⇌ ADP + ribose-5-phosphate  (cytosol)
   Genes: peg.1159
2. D-Ribose-5-phosphate ketol-isomerase (rxn00777), EC 5.3.1.6
   ribose-5-phosphate ⇌ D-Ribulose5-phosphate  (cytosol)
   Genes: peg.1396

Isoprenoid Biosynthesis
1. Dimethylallyl-diphosphate:isopentenyl-diphosphate (rxn01213), EC 2.5.1.1
   Isopentenyldiphosphate + DMAPP → PPi + Geranyldiphosphate  (cytosol)
   Genes: peg.165
2. Geranyl-diphosphate:isopentenyl-diphosphate geranyltrans-transferase (rxn01466), EC 2.5.1.1
   Isopentenyldiphosphate + Geranyldiphosphate → PPi + Farnesyldiphosphate  (cytosol)
   Genes: peg.165

Fermentations: Lactate
1. (R)-Lactate:NAD+ oxidoreductase (rxn00500), EC 1.1.1.28
   NAD + D-Lactate ⇌ NADH + Pyruvate + H+  (cytosol)
   Genes: peg.1822
2. (S)-Lactate:NAD+ oxidoreductase (rxn00499), EC 1.1.1.27
   NAD + L-Lactate ⇌ NADH + Pyruvate + H+  (cytosol)
   Genes: (peg.1023) or (peg.1859)

Mannose Metabolism
1. D-Mannose-6-phosphate ketol-isomerase (rxn00559), EC 5.3.1.8
   D-mannose-6-phosphate ⇌ D-fructose-6-phosphate  (cytosol)
   Genes: (peg.533) or (peg.1898)
2. D-Mannose 6-phosphate 1,6-phosphomutase (rxn01329), EC 5.4.2.8
   D-mannose-6-phosphate ⇌ D-Mannose1-phosphate  (cytosol)
   Genes: peg.1798

Inorganic Sulfur Assimilation
1. hydrogen-sulfide:NADP+ oxidoreductase (rxn00623), EC 1.8.1.2
   3 NADPH + 4 H+ + Sulfite → 3 H2O + 3 NADP + H2S  (cytosol)
   Genes: peg.1875

N-linked Glycosylation in Bacteria
1. UDPglucose 4-epimerase (rxn00214), EC 5.1.3.2
   UDP-glucose ⇌ UDP-galactose  (cytosol)
   Genes: peg.1207

D-gluconate and ketogluconates metabolism
1. ATP:D-Gluconate 6-phosphotransferase (rxn01275), EC 2.7.1.12
   ATP + GLCN ⇌ ADP + 6-Phospho-D-gluconate  (cytosol)
   Genes: peg.1809

One-carbon metabolism by tetrahydropterines
1. 5-Formyltetrahydrofolate cyclo-ligase (ADP-forming) (rxn01653), EC 6.3.3.2
   ATP + 5-Formyltetrahydrofolate → ADP + Phosphate + 5-10-Methenyltetrahydrofolate  (cytosol)
   Genes: peg.193

Ubiquinone Biosynthesis
1. rxn03397, EC 2.1.1.-
   S-Adenosyl-L-methionine + 2-Octaprenyl-6-methoxy-1,4-benzoquinone → S-Adenosyl-homocysteine + H+ + 2-Octaprenyl-3-methyl-6-methoxy-1,4-benzoquinone  (cytosol)
   Genes: (peg.1160) or (peg.213)

Trehalose Uptake and Utilization
1. alpha,alpha-Trehalose-6-phosphate phosphoglucohydrolase (rxn00606), EC 3.2.1.93
   H2O + Trehalose 6-phosphate ⇌ D-Glucose + D-glucose-6-phosphate  (cytosol)
   Genes: peg.1420

Serine-glyoxylate cycle
1. 5,10-Methenyltetrahydrofolate 5-hydrolase(decyclizing) (rxn01211), EC 3.5.4.9
   H2O + 5-10-Methenyltetrahydrofolate ⇌ H+ + 10-Formyltetrahydrofolate  (cytosol)
   Genes: peg.2362

Propanediol utilization
1. acetyl-CoA:phosphate acetyltransferase (rxn00670), EC 2.3.1.8
   Phosphate + H+ + Propionyl-CoA ⇌ CoA + Propionyl phosphate  (cytosol)
   Genes: peg.2456

Coenzyme B12 biosynthesis
1. S-Adenosyl-L-methionine:uroporphyrin-III C-methyltransferase (rxn02774), EC 1.3.1.76
   NAD + Precorrin 2 ⇌ NADH + H+ + Sirohydrochlorin  (cytosol)
   Genes: peg.1874

Chorismate Synthesis
1. Prephenate:NAD+ oxidoreductase(decarboxylating) (rxn01268), EC 1.3.1.12
   NAD + Prephenate → NADH + CO2 + p-hydroxyphenylpyruvate  (cytosol)
   Genes: peg.441

Aromatic amino acid degradation
1. rxn01203, EC 4.1.2.-
   2,4-Dihydroxyhept-2-enedioate → Pyruvate + 4-Oxobutanoate  (cytosol)
   Genes: peg.1212

Urea decomposition
1. Urea amidohydrolase (rxn00101), EC 3.5.1.5
   H2O + 2 H+ + Urea → CO2 + 2 NH3  (cytosol)
   Genes: peg.2302 and peg.2301 and peg.2303